Phenylpropanoid biosynthesis in an organism or community that the file does not name
Subsystem of 1496.5984.PATRIC.KEGGprot.bhi (csbl/cdifficile_diet_interactions), a genome-scale metabolic model of an organism or community that the file does not name. It holds 4 reactions and 4 genes.
The model file names no subsystems; reactions are grouped by the subsystem or pathway that their identifiers have in BiGG, VMH, KEGG or MetaCyc, so a group may be only a fragment of its pathway.
The model names genes by KEGG entries, such as now:GBF35_11770. These are probably homologs, not this organism's own genes.

reaction | equation | compartment | EC | gene rule | PMID
rxn33569_c: Beta-D-Glucosyl-2-Coumarinate Glucohydrolase | beta-D-Glucosyl-2-coumarinate + H2O <-> 2-Coumarinate + beta-D-Glucose | cytosol | 3.2.1.21 | now:GBF35_11770 or noa:BKM31_32915 | -
rxn02118_c: phenylacrylic acid decarboxylase | 4-Coumarate + H+ -> 4-Vinylphenol + CO2 | cytosol | 4.1.1.- | din:Selin_2041 | -
rxn02415_c: rxn02415 | Caffeate + H+ -> 3,4-Dihydroxystyrene + CO2 | cytosol | 4.1.1.- | din:Selin_2041 | -
rxn33703_c: S-Adenosyl-L-Methionine:Caffeoyl-Coa 3-O-Methyltransferase | 5-Hydroxyferuloyl-CoA + S-Adenosyl-L-methionine <-> Sinapoyl-CoA + S-Adenosyl-homocysteine + H+ | cytosol | 2.1.1.104 | bce:BC4378 | -

Genes: now:GBF35_11770, noa:BKM31_32915, din:Selin_2041, bce:BC4378